EMBL GEMs Ruminococcus gnavus AGR2154: Amino Acid Metabolism
Organism: Ruminococcus gnavus AGR2154
6 reactions and 7 genes.
The model file names no subsystems; reactions are grouped by the subsystem or pathway that their identifiers have in BiGG, VMH, KEGG or MetaCyc, so a group may be only a fragment of its pathway.

1. Carboxyspermidine dehydrogenase (CSPMDDH), EC 1.5.1.43
   L-Aspartate 4-semialdehyde + H+ + NADPH + Putrescine -> H2O + NADP+ + Carboxyspermidine  (cytosol)
   Genes: WP_024853796.1

2. Carboxynorspermidine decarboxylase (CSPMDDC), EC 4.1.1.96
   H+ + Carboxyspermidine -> CO2 + Spermidine  (cytosol)
   Genes: WP_024853797.1

3. LL-diaminopimelate aminotransferase (LDAPAT), EC 2.6.1.83
   LL-2,6-Diaminoheptanedioate + 2-Oxoglutarate -> L-Glutamate + H+ + H2O + 2,3,4,5-Tetrahydrodipicolinate  (cytosol)
   Genes: WP_004841421.1

4. Ornithine transacetylase (ORNTAC), EC 2.3.1.35
   N2-Acetyl-L-ornithine + L-Glutamate <-> N-Acetyl-L-glutamate + Ornithine  (cytosol)
   Genes: WP_024852608.1 or WP_081741147.1

5. Pyridoxal-5-phosphate synthase (PLPS)
   Glyceraldehyde 3-phosphate + L-Glutamine + Alpha-D-Ribose 5-phosphate -> L-Glutamate + H+ + 3 H2O + Phosphate + Pyridoxal 5'-phosphate  (cytosol)
   Genes: WP_024853577.1 and WP_024853578.1

6. Phosphoserine:homoserine phosphotransferase (STPT1)
   L-Homoserine + O-Phospho-L-serine -> O-Phospho-L-homoserine + L-Serine  (cytosol)

Genes: WP_024853797.1, WP_024853796.1, WP_004841421.1, WP_024852608.1, WP_081741147.1, WP_024853577.1, WP_024853578.1